Selenocompound metabolism in Yersinia pestis bv. Antiqua (strain Antiqua)
Subsystem of Path2Models BMID000000141013, a genome-scale metabolic model of Yersinia pestis bv. Antiqua (strain Antiqua). It holds 13 reactions and 21 genes.
The model assigns no subsystems; reactions are grouped by the KEGG pathway of their KEGG reaction, so a group may be only a fragment of its pathway. Arrows are two-way because the pipeline did not curate directions.

reaction | equation | compartment | EC | gene rule | PMID
MNXR15372_i: Hydrogen selenide:NADP+ oxidoreductase | 2 H(+) + 3 H2O + 3 NADP(+) + hydrogen selenide <=> 5 H(+) + selenous acid + 3 NADPH | intracellular | 1.8.1.2, 1.8.1.9 | YPA_0664 | -
MNXR61124_i: R09367 | H(+) + selenous acid + 4 glutathione <=> glutathione disulfide(2-) + 3 H2O + selenodiglutathione(2-) | intracellular | - | - | -
MNXR4805_i: ATP:selenide, water phosphotransferase | H2O + ATP + hydrogen selenide <=> H(+) + selenophosphate + AMP + phosphate | intracellular | 2.7.9.3 | YPA_1521 or MetaCyc_GHZU_1569_MONOMER | -
MNXR55909_i: selenophosphate:L-seryl-tRNASec selenium transferase | H(+) + phosphate + L-selenocysteinyl-tRNA(Sec) <=> selenophosphate + L-seryl-tRNA(Sec) | intracellular | 2.9.1.1 | YPA_3031 or MetaCyc_GHZU_3099_MONOMER | -
MNXR57189_i: L-selenocysteine selenide-lyase (L-alanine-forming) | H(+) + L-alanine zwitterion + an oxidized electron acceptor + hydrogen selenide <=> AH2 + L-selenocysteine zwitterion | intracellular | 4.4.1.16 | YPA_1745 or MetaCyc_GHZU_1795_MONOMER | -
MNXR15849_i: O-phosphorylhomoserine:selenocysteine Se-(3-amino-3-carboxypropyl)transferase | H(+) + O-phosphonato-L-homoserine(2-) + L-selenocysteine zwitterion <=> H(+) + L-selenocystathionine + phosphate | intracellular | 2.5.1.-, 2.5.1.48 | YPA_0263 | -
MNXR11613_i: O4-succinyl-L-homoserine:L-selenocysteine Se-(3-amino-3-carboxypropyl)transferase | H(+) + L-selenocystathionine + succinate(2-) <=> L-selenocysteine zwitterion + O-succinyl-L-homoserinate(1-) | intracellular | 2.5.1.48 | YPA_0263 | -
MNXR15847_i: Selenocystathionine L-homocysteine-lyase (deaminating) | 2 H(+) + NH4(+) + pyruvate + selenohomocysteine <=> 2 H(+) + L-selenocystathionine + H2O | intracellular | 4.4.1.8 | YPA_2195 or YPA_3111 or YPA_4004 or MetaCyc_GHZU_4099_MONOMER or MetaCyc_GHZU_3179_MONOMER | -
MNXR55908_i: ATP:selenate adenylyltransferase | 2 H(+) + selenic acid + ATP <=> 2 H(+) + diphosphate(3-) + adenosine 5'-phosphoselenate | intracellular | 2.7.7.4 | YPA_2777 or YPA_2778 or MetaCyc_GHZU_2843_MONOMER or MetaCyc_GHZU_2844_MONOMER | -
MNXR59708_i: Selenomethionine:tRNAMet ligase (AMP-forming) | diphosphate(3-) + AMP + Sem-tRNA(Met) <=> L-selenomethionine + ATP + tRNA(Met) | intracellular | 6.1.1.10 | YPA_0816 | -
MNXR61122_i: 5-methyltetrahydropteroyltri-L-glutamate:L-selenohomocysteine Se-methyltransferase | 5 H(+) + L-selenomethionine + tetrahydropteroyltri-L-glutamate(4-) <=> 5 H(+) + selenohomocysteine + 5-methyltetrahydropteroyltri-L-glutamate(4-) | intracellular | 2.1.1.13, 2.1.1.14 | YPA_0021 or YPA_0236 or MetaCyc_GHZU_255_MONOMER | -
MNXR61123_i: Se-methyl-L-selenocysteine methaneselenol-lyase (deaminating; pyruvate-forming) | H2O + Se-methyl-L-selenocysteine zwitterion <=> NH4(+) + pyruvate + methylselenol | intracellular | 4.4.1.16 | YPA_1745 | -
MNXR61128_i: methaneselenol:NADP+ oxidoreductase | 2 H2O + 2 NADP(+) + methylselenol <=> 2 H(+) + Methylselenic acid + 2 NADPH | intracellular | 1.8.1.9 | YPA_0664 | -

Genes: YPA_0664, YPA_1521, MetaCyc_GHZU_1569_MONOMER, YPA_0816, YPA_0263, YPA_1745, MetaCyc_GHZU_1795_MONOMER, YPA_2777, YPA_2778, MetaCyc_GHZU_2843_MONOMER, MetaCyc_GHZU_2844_MONOMER, YPA_3031, MetaCyc_GHZU_3099_MONOMER, YPA_2195, YPA_3111, YPA_4004, MetaCyc_GHZU_4099_MONOMER, MetaCyc_GHZU_3179_MONOMER, YPA_0021, YPA_0236, MetaCyc_GHZU_255_MONOMER